Path2Models BMID000000141592: Phosphonate and phosphinate metabolism
Organism: Ramlibacter tataouinensis (strain ATCC BAA-407 / DSM 14655 / LMG 21543 / TTB310)
6 reactions and 11 genes.
The model assigns no subsystems; reactions are grouped by the KEGG pathway of their KEGG reaction, so a group may be only a fragment of its pathway. Arrows are two-way because the pipeline did not curate directions.

reaction | equation | compartment | EC | gene rule | PMID
acetyl-CoA:demethylphosphinothricin N-acetyltransferase | H(+) + CoA + N-acetyl demethylphosphinothricin ⇌ acetyl-CoA(4-) + demethyl-phosphinothricin | intracellular | 2.3.1.- | Rta_12090 or Rta_26030 | -
RXN0-6732.c | H(+) + methylphosphonate + ATP ⇌ alpha-D-ribose 1-methylphosphonate 5-triphosphate + adenine | intracellular | 2.7.8.37 | Rta_22430 or Rta_22460 or Rta_22470 or Rta_22480 | -
RXN0-6733.c | 2 H(+) + diphosphate(3-) + alpha-D-ribose 1-methylphosphonate 5-phosphate ⇌ alpha-D-ribose 1-methylphosphonate 5-triphosphate + H2O | intracellular | 3.6.1.63 | Rta_22420 | -
alpha-D-Ribose 1-methylphosphonate 5-phosphate <=> alpha-D-Ribose 1,2-cyclic phosphate 5-phosphate + Methane | alpha-D-ribose 1-methylphosphonate 5-phosphate ⇌ kegg_C20440 + methane | intracellular | 4.7.1.1 | Rta_22450 | -
1-carboxyvinyl carboxyphosphonate phosphorylmutase | 1-carboxylatovinyl carboxylatophosphonate(3-) ⇌ carboxyphosphinopyruvate | intracellular | 2.7.8.23 | MetaCyc_GHCU_1895_MONOMER or MetaCyc_GHCU_2228_MONOMER or MetaCyc_GHCU_3873_MONOMER | -
carboxyphosphonopyruvate carboxy-lyase | H(+) + carboxyphosphinopyruvate ⇌ CO(2) + 3-[hydroxy(oxido)phosphoranyl]pyruvate(2-) | intracellular | 2.7.8.23 | MetaCyc_GHCU_1895_MONOMER or MetaCyc_GHCU_2228_MONOMER or MetaCyc_GHCU_3873_MONOMER | -